blankName (saracardoso/Metabolic_Models): Transport reactions (part 8 of 21)
Organism: Homo sapiens
4034 reactions and 586 genes.

1229. Transport of Hexanoylcarnitine into Cytosol (MAR04726)
   Hexanoyl Carnitine [peroxisome] ⇌ Hexanoyl Carnitine [cytosol]
   Genes: SLC25A20
   Evidence: PMID 11257506

1230. Transport of Hexanoyl Carnitine (MAR11261)
   Hexanoyl Carnitine [extracellular] ⇌ Hexanoyl Carnitine [cytosol]

1231. MAR02777
   L-carnitine [cytosol] → L-carnitine [endoplasmic reticulum]
   Genes: SLC22A5
   Evidence: PMID 10460205, 1296165, 16288981, 17466261, 2199597, 6219439, 6361812, 8353366 Closed in the default model.

1232. Utilized Transport (MAR02427)
   arachidonate [cytosol] + L-carnitine [endoplasmic reticulum] → arachidonate [endoplasmic reticulum] + L-carnitine [cytosol]
   Evidence: PMID 17466261 Closed in the default model.

1233. L-Carnitine Outward Transport (H+ Antiport) (MAR00137)
   H+ [extracellular] + L-carnitine [cytosol] → H+ [cytosol] + L-carnitine [extracellular]
   Genes: SLC22A4
   Evidence: PMID 12883891 Closed in the default model.

1234. Transport of Hexadecenoate (N-C16:1) via Carnitine Antiport (MAR11303), EC 2.7.8.27
   L-carnitine [extracellular] + palmitolate [cytosol] ⇌ L-carnitine [cytosol] + palmitolate [extracellular]
   Evidence: PMID 22041191

1235. Facilitated Diffusion (MAR02278)
   L-carnitine [cytosol] + L-palmitoylcarnitine [peroxisome] → L-carnitine [peroxisome] + L-palmitoylcarnitine [cytosol]
   Evidence: PMID 14598172, 1735445, 18406340, 1988962, 2351134, 2355017, 6361812, 7892212, 8132483 Closed in the default model.

1236. Transport of L-Palmitoylcarnitine (MAR09917)
   L-palmitoylcarnitine [cytosol] + Na+ [cytosol] → Na+ [extracellular] + L-palmitoylcarnitine [extracellular]
   Genes: SLC22A5 Closed in the default model.

1237. Transport of L-Palmitoylcarnitine (MAR11276)
   L-palmitoylcarnitine [extracellular] ⇌ L-palmitoylcarnitine [cytosol]

1238. Facilitated Diffusion (MAR02279)
   L-carnitine [cytosol] + linoleic-carnitine [peroxisome] → L-carnitine [peroxisome] + linoleic-carnitine [cytosol]
   Evidence: PMID 14598172, 1735445, 18406340, 1988962, 2351134, 2355017, 6361812, 7892212, 8132483 Closed in the default model.

1239. Transport of Linoleyl Carnitine, Sodium Symport (MAR09959), EC 3.1.1.4
   linoleic-carnitine [cytosol] + Na+ [cytosol] → Na+ [extracellular] + linoleic-carnitine [extracellular] Closed in the default model.

1240. Transport of Linoleyl Carnitine, Diffusion (MAR10383)
   linoleic-carnitine [cytosol] ⇌ linoleic-carnitine [extracellular]

1241. Transport of Linoleyl Carnitine (MAR11273)
   linoleic-carnitine [extracellular] → linoleic-carnitine [cytosol] Closed in the default model.

1242. Facilitated Diffusion (MAR02280)
   L-carnitine [cytosol] + arachidonyl-carnitine [peroxisome] → arachidonyl-carnitine [cytosol] + L-carnitine [peroxisome]
   Evidence: PMID 14598172, 1735445, 18406340, 1988962, 2351134, 2355017, 6361812, 7892212, 8132483 Closed in the default model.

1243. Utilized Transport (MAR02429)
   L-carnitine [endoplasmic reticulum] + palmitate [cytosol] ⇌ L-carnitine [cytosol] + palmitate [endoplasmic reticulum]
   Evidence: PMID 17466261

1244. Utilized Transport (MAR02432)
   L-carnitine [endoplasmic reticulum] + stearidonic acid [cytosol] ⇌ L-carnitine [cytosol] + stearidonic acid [endoplasmic reticulum]
   Evidence: PMID 17466261

1245. Utilized Transport (MAR02473)
   gamma-linolenate [endoplasmic reticulum] + L-carnitine [cytosol] → gamma-linolenate [cytosol] + L-carnitine [endoplasmic reticulum]
   Evidence: PMID 17466261 Closed in the default model.

1246. MAR00403
   ATP [cytosol] + gamma-linolenate [cytosol] + H2O [cytosol] → ADP [cytosol] + gamma-linolenate [extracellular] + H+ [cytosol] + Pi [cytosol]
   Genes: ABCA1
   Evidence: PMID 16858612

1247. MAR00016
   0.0001 (10Z)-heptadecenoic acid + 0.0023 (11Z,14Z)-eicosadienoic acid + 0.0003 (11Z,14Z,17Z)-eicosatrienoic acid + 0.0002 (13Z)-eicosenoic acid + 0.003 (13Z)-octadecenoic acid + 0.0001 (13Z,16Z)-docosadienoic acid + 0.0001 (4Z,7Z,10Z,13Z,16Z)-DPA + 0.0001 (6Z,9Z)-octadecadienoic acid + 0.0001 (6Z,9Z,12Z,15Z,18Z)-TPA + 0.0001 (6Z,9Z,12Z,15Z,18Z,21Z)-THA + 0.0001 (7Z)-octadecenoic acid + 0.0004 (7Z)-tetradecenoic acid + 0.0023 (9E)-tetradecenoic acid + 0.0001 (9Z,12Z,15Z,18Z)-TTA + 0.0001 (9Z,12Z,15Z,18Z,21Z)-TPA + 0.0001 10,13,16,19-docosatetraenoic acid + 0.0001 10,13,16-docosatriynoic acid + 0.0001 12,15,18,21-tetracosatetraenoic acid + 0.0001 13,16,19-docosatrienoic acid + 0.0045 7-palmitoleic acid + 0.0002 8,11-eicosadienoic acid + 0.001 9-eicosenoic acid + 0.0037 9-heptadecylenic acid + 0.0008 adrenic acid + 0.0051 arachidonate + 0.0002 behenic acid + 0.0001 cerotic acid + 0.0001 cis-cetoleic acid + 0.0002 cis-erucic acid + 0.0046 cis-gondoic acid + 0.0204 cis-vaccenic acid + 0.0012 DHA + 0.0021 dihomo-gamma-linolenate + 0.0009 DPA + 0.0009 eicosanoate + 0.0001 elaidate + 0.0009 EPA + 0.0005 gamma-linolenate + 0.0001 henicosanoic acid + 0.0061 lauric acid + 0.0001 lignocerate + 0.1573 linoleate + 0.0073 linolenate + 0.0001 margaric acid + 0.0001 mead acid + 0.035 myristic acid + 0.0001 nervonic acid + 0.0001 nonadecylic acid + 0.383 oleate + 0.0004 omega-3-arachidonic acid + 0.2478 palmitate + 0.0395 palmitolate + 0.0039 pentadecylic acid + 0.0001 physeteric acid + 0.0613 stearate + 0.0001 stearidonic acid + 0.0001 tricosanoic acid + 0.0001 tridecylic acid + 0.0001 ximenic acid → NEFA blood pool out  (extracellular) Closed in the default model.

1248. MAR00400
   gamma-linolenate [extracellular] → gamma-linolenate [cytosol]
   Genes: SLC27A6 or FABP3 or SLC27A1 or CD36 or SLC27A3 or FABP2 or FABP1 or FABP7 or FABP5 or SLC27A4 or FABP6 or FABP4 or FABP12 or FABP9
   Evidence: PMID 12883891, 12856180, 11023036, 1554704, 18021224, 4553030, 793184, 8725559, 8781017, 12739169 Closed in the default model.

1249. Utilized Transport (MAR02431)
   L-carnitine [endoplasmic reticulum] + oleate [cytosol] → L-carnitine [cytosol] + oleate [endoplasmic reticulum]
   Evidence: PMID 17466261 Closed in the default model.

1250. Utilized Transport (MAR02474)
   L-carnitine [cytosol] + linolenate [endoplasmic reticulum] → L-carnitine [endoplasmic reticulum] + linolenate [cytosol]
   Evidence: PMID 17466261 Closed in the default model.

1251. Utilized Transport (MAR02471)
   L-carnitine [endoplasmic reticulum] + linoleate [cytosol] → L-carnitine [cytosol] + linoleate [endoplasmic reticulum]
   Evidence: PMID 17466261 Closed in the default model.

1252. Utilized Transport (MAR02477)
   dihomo-gamma-linolenate [endoplasmic reticulum] + L-carnitine [cytosol] → dihomo-gamma-linolenate [cytosol] + L-carnitine [endoplasmic reticulum]
   Evidence: PMID 17466261 Closed in the default model.

1253. MAR00407
   ATP [cytosol] + dihomo-gamma-linolenate [cytosol] + H2O [cytosol] → ADP [cytosol] + dihomo-gamma-linolenate [extracellular] + H+ [cytosol] + Pi [cytosol]
   Genes: ABCA1
   Evidence: PMID 16858612 Closed in the default model.

1254. MAR00404
   dihomo-gamma-linolenate [extracellular] → dihomo-gamma-linolenate [cytosol]
   Genes: SLC27A6 or FABP3 or SLC27A1 or CD36 or SLC27A3 or FABP2 or FABP1 or FABP7 or FABP5 or SLC27A4 or FABP6 or FABP4 or FABP12 or FABP9
   Evidence: PMID 12856180, 12883891, 11023036, 1554704, 18021224, 4553030, 793184, 8725559, 8781017, 12739169

1255. Utilized Transport (MAR02476)
   L-carnitine [endoplasmic reticulum] + palmitolate [cytosol] → L-carnitine [cytosol] + palmitolate [endoplasmic reticulum]
   Evidence: PMID 17466261 Closed in the default model.

1256. MAR00351
   ATP [cytosol] + H2O [cytosol] + linolenate [cytosol] → ADP [cytosol] + H+ [cytosol] + linolenate [extracellular] + Pi [cytosol]
   Genes: ABCA1
   Evidence: PMID 16858612 Closed in the default model.

1257. MAR00348
   linolenate [extracellular] → linolenate [cytosol]
   Genes: SLC27A6 or FABP3 or SLC27A1 or CD36 or SLC27A3 or FABP2 or FABP1 or FABP7 or FABP5 or SLC27A4 or FABP6 or FABP4 or FABP12 or FABP9
   Evidence: PMID 12883891, 12856180, 11023036, 1554704, 18021224, 4553030, 793184, 8725559, 8781017, 12739169

1258. Transport of Octadecenoyl Coeznyme A into the Enterocytes (MAR07155)
   2 oleate [cytosol] ⇌ 2 oleate [endoplasmic reticulum]
   Genes: FABP1
   Evidence: PMID 9555061, 18511927, 9054409, 9082452, 19019918

1259. Palmitate Er Export (MAR01435)
   palmitate [endoplasmic reticulum] → palmitate [cytosol] Closed in the default model.

1260. MAR00224
   ATP [cytosol] + H2O [cytosol] + palmitate [cytosol] → ADP [cytosol] + H+ [cytosol] + palmitate [extracellular] + Pi [cytosol]
   Genes: ABCA1
   Evidence: PMID 16858612

1261. MAR00216
   palmitate [extracellular] → palmitate [cytosol]
   Genes: SLC27A6 or FABP3 or SLC27A1 or CD36 or SLC27A3 or FABP2 or FABP1 or FABP7 or FABP5 or SLC27A4 or FABP6 or FABP4 or FABP12 or FABP9
   Evidence: PMID 12883891, 12856180, 11023036, 1554704, 18021224, 4553030, 793184, 8725559, 8781017, 12739169 Closed in the default model.

1262. ATP-Binding Cassette (ABC) Tcdb:3.A.1.203.3 (MAR02425)
   ATP [cytosol] + H2O [cytosol] + palmitate [cytosol] → ADP [cytosol] + H+ [cytosol] + palmitate [peroxisome] + Pi [cytosol]
   Genes: ABCD1
   Evidence: PMID 18619829 Closed in the default model.

1263. MAR09678
   palmitate [peroxisome] → palmitate [cytosol] Closed in the default model.

1264. MAR08939, EC 6.2.1.-
   Na+ [extracellular] + palmitate [extracellular] → Na+ [cytosol] + palmitate [cytosol]
   Genes: SLC27A6 or SLC27A1 or SLC27A3 or SLC27A4 Closed in the default model.

1265. Transport of Hexadecanoate (MAR07157)
   ATP [cytosol] + CoA [cytosol] + palmitate [extracellular] → AMP [cytosol] + palmitoyl-CoA [cytosol] + PPi [cytosol]
   Genes: SLC27A4
   Evidence: PMID 10518211, 20086080, 12856180, 26635907 Closed in the default model.

1266. MAR03011
   ATP [cytosol] + H2O [cytosol] + palmitoyl-CoA [cytosol] → ADP [cytosol] + H+ [cytosol] + palmitoyl-CoA [peroxisome] + Pi [cytosol]
   Genes: IDH3G or PDZD4 or ABCD1 or SLC6A8 or PNCK or DUSP9 or SSR4 or SRPK3 or BCAP31 or PLXNB3 or L1CAM
   Evidence: PMID 18619829 Closed in the default model.

1267. Fatty Acid Intracellular Transport (MAR01633)
   palmitoyl-CoA [cytosol] → palmitoyl-CoA [peroxisome] Closed in the default model.

1268. Transport of Palmitoyl Coenzyme A (MAR07190)
   2 palmitoyl-CoA [cytosol] ⇌ 2 palmitoyl-CoA [endoplasmic reticulum]
   Genes: FABP1
   Evidence: PMID 9555061, 18511927, 9054409, 9082452, 19019918

1269. MAR00225
   palmitolate [extracellular] → palmitolate [cytosol]
   Genes: SLC27A6 or FABP3 or SLC27A1 or CD36 or SLC27A3 or FABP2 or FABP1 or FABP7 or FABP5 or SLC27A4 or FABP6 or FABP4 or FABP12 or FABP9
   Evidence: PMID 12856180, 12883891, 11023036, 1554704, 18021224, 4553030, 793184, 8725559, 8781017, 12739169 Closed in the default model.

1270. MAR00231
   ATP [cytosol] + H2O [cytosol] + palmitolate [cytosol] → ADP [cytosol] + H+ [cytosol] + palmitolate [extracellular] + Pi [cytosol]
   Genes: ABCA1
   Evidence: PMID 16858612 Closed in the default model.

1271. Transport of L-Cysteate, Diffusion (MAR12112)
   L-cysteate [cytosol] → L-cysteate [mitochondria] Closed in the default model.

1272. MAR01331
   prostaglandin D2 [cytosol] ⇌ prostaglandin D2 [endoplasmic reticulum]

1273. MAR06262
   prostaglandin B2 [cytosol] → prostaglandin B2 [extracellular]
   Genes: SLC22A10
   Evidence: PMID 12883891, 12856180, 11023036, 1554704, 18021224, 4553030, 793184, 8725559, 8781017, 12739169 Closed in the default model.

1274. MAR06172
   glutathionyl-leukotriene C4 [cytosol] + HCO3- [cytosol] + prostaglandin B2 [extracellular] → glutathionyl-leukotriene C4 [extracellular] + HCO3- [extracellular] + prostaglandin B2 [cytosol]
   Genes: SLCO1B1
   Evidence: PMID 14579113, 11076396 Closed in the default model.

1275. MAR06173
   HCO3- [cytosol] + prostaglandin B2 [extracellular] + S-glutathionyl-2-4-dinitrobenzene [cytosol] → HCO3- [extracellular] + prostaglandin B2 [cytosol] + S-glutathionyl-2-4-dinitrobenzene [extracellular]
   Genes: SLCO1B1
   Evidence: PMID 14579113, 11076396 Closed in the default model.

1276. MAR06174
   HCO3- [cytosol] + prostaglandin B2 [extracellular] + S-glutathionyl-ethacrynic acid [cytosol] → HCO3- [extracellular] + prostaglandin B2 [cytosol] + S-glutathionyl-ethacrynic acid [extracellular]
   Genes: SLCO1B1
   Evidence: PMID 14579113, 11076396 Closed in the default model.

1277. MAR06259
   prostaglandin A1 [cytosol] → prostaglandin A1 [extracellular]
   Genes: SLC22A10
   Evidence: PMID 12883891, 12856180, 11023036, 1554704, 18021224, 4553030, 793184, 8725559, 8781017, 12739169 Closed in the default model.

1278. MAR06163
   glutathionyl-leukotriene C4 [cytosol] + HCO3- [cytosol] + prostaglandin A1 [extracellular] → glutathionyl-leukotriene C4 [extracellular] + HCO3- [extracellular] + prostaglandin A1 [cytosol]
   Genes: SLCO1B1
   Evidence: PMID 14579113, 11076396 Closed in the default model.

1279. MAR06164
   HCO3- [cytosol] + prostaglandin A1 [extracellular] + S-glutathionyl-2-4-dinitrobenzene [cytosol] → HCO3- [extracellular] + prostaglandin A1 [cytosol] + S-glutathionyl-2-4-dinitrobenzene [extracellular]
   Genes: SLCO1B1
   Evidence: PMID 14579113, 11076396 Closed in the default model.

1280. MAR06165
   HCO3- [cytosol] + prostaglandin A1 [extracellular] + S-glutathionyl-ethacrynic acid [cytosol] → HCO3- [extracellular] + prostaglandin A1 [cytosol] + S-glutathionyl-ethacrynic acid [extracellular]
   Genes: SLCO1B1
   Evidence: PMID 14579113, 11076396 Closed in the default model.

1281. MAR06256
   leukotriene F4 [cytosol] → leukotriene F4 [extracellular]
   Genes: SLC22A10
   Evidence: PMID 12883891, 12856180, 11023036, 1554704, 18021224, 4553030, 793184, 8725559, 8781017, 12739169 Closed in the default model.

1282. MAR06157
   glutathionyl-leukotriene C4 [cytosol] + HCO3- [cytosol] + leukotriene F4 [extracellular] → glutathionyl-leukotriene C4 [extracellular] + HCO3- [extracellular] + leukotriene F4 [cytosol]
   Genes: SLCO1B1
   Evidence: PMID 14579113, 11076396 Closed in the default model.

1283. MAR06158
   HCO3- [cytosol] + leukotriene F4 [extracellular] + S-glutathionyl-2-4-dinitrobenzene [cytosol] → HCO3- [extracellular] + leukotriene F4 [cytosol] + S-glutathionyl-2-4-dinitrobenzene [extracellular]
   Genes: SLCO1B1
   Evidence: PMID 14579113, 11076396 Closed in the default model.

1284. MAR06159
   HCO3- [cytosol] + leukotriene F4 [extracellular] + S-glutathionyl-ethacrynic acid [cytosol] → HCO3- [extracellular] + leukotriene F4 [cytosol] + S-glutathionyl-ethacrynic acid [extracellular]
   Genes: SLCO1B1
   Evidence: PMID 14579113, 11076396 Closed in the default model.

1285. MAR06255
   leukotriene B4 [cytosol] → leukotriene B4 [extracellular]
   Genes: SLC22A10
   Evidence: PMID 12883891, 12856180, 11023036, 1554704, 18021224, 4553030, 793184, 8725559, 8781017, 12739169 Closed in the default model.

1286. MAR06151
   glutathionyl-leukotriene C4 [cytosol] + HCO3- [cytosol] + leukotriene B4 [extracellular] → glutathionyl-leukotriene C4 [extracellular] + HCO3- [extracellular] + leukotriene B4 [cytosol]
   Genes: SLCO1B1
   Evidence: PMID 14579113, 11076396 Closed in the default model.

1287. MAR01104
   leukotriene B4 [cytosol] ⇌ leukotriene B4 [peroxisome]

1288. MAR08915
   leukotriene B4 [cytosol] ⇌ leukotriene B4 [endoplasmic reticulum]

1289. MAR06152
   HCO3- [cytosol] + leukotriene B4 [extracellular] + S-glutathionyl-2-4-dinitrobenzene [cytosol] → HCO3- [extracellular] + leukotriene B4 [cytosol] + S-glutathionyl-2-4-dinitrobenzene [extracellular]
   Genes: SLCO1B1
   Evidence: PMID 14579113, 11076396 Closed in the default model.

1290. MAR06153
   HCO3- [cytosol] + leukotriene B4 [extracellular] + S-glutathionyl-ethacrynic acid [cytosol] → HCO3- [extracellular] + leukotriene B4 [cytosol] + S-glutathionyl-ethacrynic acid [extracellular]
   Genes: SLCO1B1
   Evidence: PMID 14579113, 11076396 Closed in the default model.

1291. MAR05443
   ATP [cytosol] + glutathionyl-leukotriene C4 [cytosol] + H2O [cytosol] → ADP [cytosol] + glutathionyl-leukotriene C4 [extracellular] + H+ [cytosol] + Pi [cytosol]
   Genes: ABCC5 Closed in the default model.

1292. MAR06123
   arachidonate [extracellular] + glutathionyl-leukotriene C4 [cytosol] + HCO3- [cytosol] → arachidonate [cytosol] + glutathionyl-leukotriene C4 [extracellular] + HCO3- [extracellular]
   Genes: SLCO1B1
   Evidence: PMID 14579113, 11076396 Closed in the default model.

1293. MAR00411
   arachidonate [cytosol] + ATP [cytosol] + H2O [cytosol] → ADP [cytosol] + arachidonate [extracellular] + H+ [cytosol] + Pi [cytosol]
   Genes: ABCA1
   Evidence: PMID 16858612 Closed in the default model.

1294. MAR00408
   arachidonate [extracellular] → arachidonate [cytosol]
   Genes: SLC27A6 or FABP3 or SLC27A1 or CD36 or SLC27A3 or FABP2 or FABP1 or FABP7 or FABP5 or SLC27A4 or FABP6 or FABP4 or FABP12 or FABP9
   Evidence: PMID 12883891, 12856180, 11023036, 1554704, 18021224, 4553030, 793184, 8725559, 8781017, 12739169 Closed in the default model.

1295. MAR00984
   arachidonate [cytosol] ⇌ arachidonate [nucleus]

1296. Intracellular Transport (MAR00078)
   arachidonate [cytosol] → arachidonate [endoplasmic reticulum] Closed in the default model.

1297. ATP-Binding Cassette (ABC) Tcdb:3.A.1.203.3 (MAR02424)
   arachidonate [cytosol] + ATP [cytosol] + H2O [cytosol] → ADP [cytosol] + arachidonate [peroxisome] + H+ [cytosol] + Pi [cytosol]
   Genes: ABCD1
   Evidence: PMID 18619829

1298. MAR06124
   arachidonate [extracellular] + HCO3- [cytosol] + S-glutathionyl-2-4-dinitrobenzene [cytosol] → arachidonate [cytosol] + HCO3- [extracellular] + S-glutathionyl-2-4-dinitrobenzene [extracellular]
   Genes: SLCO1B1
   Evidence: PMID 14579113, 11076396 Closed in the default model.

1299. MAR06125
   arachidonate [extracellular] + HCO3- [cytosol] + S-glutathionyl-ethacrynic acid [cytosol] → arachidonate [cytosol] + HCO3- [extracellular] + S-glutathionyl-ethacrynic acid [extracellular]
   Genes: SLCO1B1
   Evidence: PMID 14579113, 11076396 Closed in the default model.

1300. MAR06218
   arachidonate [extracellular] + GSH [cytosol] + HCO3- [cytosol] → arachidonate [cytosol] + GSH [extracellular] + HCO3- [extracellular]
   Genes: SLCO2A1
   Evidence: PMID 11076394, 11076396, 14579113 Closed in the default model.

1301. MAR08943, EC 6.2.1.-
   arachidonate [extracellular] + Na+ [extracellular] → arachidonate [cytosol] + Na+ [cytosol]
   Genes: SLC27A6 or SLC27A1 or SLC27A3 or SLC27A4 Closed in the default model.

1302. Arachidonate (N-C18:1) Transport by FATP (MAR09870)
   arachidonate [extracellular] + ATP [cytosol] + CoA [cytosol] → AMP [cytosol] + arachidonyl-CoA [cytosol] + PPi [cytosol]
   Genes: SLC27A1 or SLC27A4

1303. MAR03014
   arachidonyl-CoA [cytosol] + ATP [cytosol] + H2O [cytosol] → ADP [cytosol] + arachidonyl-CoA [peroxisome] + H+ [cytosol] + Pi [cytosol]
   Genes: IDH3G or PDZD4 or ABCD1 or SLC6A8 or PNCK or DUSP9 or SSR4 or SRPK3 or BCAP31 or PLXNB3 or L1CAM
   Evidence: PMID 18619829 Closed in the default model.

1304. Fatty Acid Intracellular Transport (MAR00077), EC 2.3.1.21
   arachidonyl-CoA [cytosol] ⇌ arachidonyl-CoA [peroxisome]

1305. MAR06126
   glutathionyl-leukotriene C4 [cytosol] + HCO3- [cytosol] + leukotriene C4 [extracellular] → glutathionyl-leukotriene C4 [extracellular] + HCO3- [extracellular] + leukotriene C4 [cytosol]
   Genes: SLCO1B1
   Evidence: PMID 14579113, 11076396 Closed in the default model.

1306. MAR01082
   leukotriene C4 [cytosol] → leukotriene C4 [extracellular]
   Genes: ABCC1
   Evidence: PMID 2753893, 10064732 Closed in the default model.

1307. MAR06127
   HCO3- [cytosol] + leukotriene C4 [extracellular] + S-glutathionyl-2-4-dinitrobenzene [cytosol] → HCO3- [extracellular] + leukotriene C4 [cytosol] + S-glutathionyl-2-4-dinitrobenzene [extracellular]
   Genes: SLCO1B1
   Evidence: PMID 14579113, 11076396 Closed in the default model.

1308. MAR06128
   HCO3- [cytosol] + leukotriene C4 [extracellular] + S-glutathionyl-ethacrynic acid [cytosol] → HCO3- [extracellular] + leukotriene C4 [cytosol] + S-glutathionyl-ethacrynic acid [extracellular]
   Genes: SLCO1B1
   Evidence: PMID 14579113, 11076396 Closed in the default model.

1309. MAR08551
   HCO3- [cytosol] + leukotriene C4 [extracellular] → HCO3- [extracellular] + leukotriene C4 [cytosol]
   Genes: SLCO1B3 or SLCO1B1 Closed in the default model.

1310. Leukotriene Transport by ABCa8 (MAR09893)
   ATP [cytosol] + H2O [cytosol] + leukotriene C4 [extracellular] → ADP [cytosol] + H+ [cytosol] + leukotriene C4 [cytosol] + Pi [cytosol]
   Genes: ABCA8 Closed in the default model.

1311. MAR06130
   estrone 3-sulfate [extracellular] + glutathionyl-leukotriene C4 [cytosol] + HCO3- [cytosol] → estrone 3-sulfate [cytosol] + glutathionyl-leukotriene C4 [extracellular] + HCO3- [extracellular]
   Genes: SLCO1B1
   Evidence: PMID 14579113, 11076396 Closed in the default model.

1312. MAR07944
   estrone 3-sulfate [cytosol] → estrone 3-sulfate [endoplasmic reticulum] Closed in the default model.

1313. Estrone-Sulphate Transport by ABCa11 (MAR09880)
   ATP [cytosol] + estrone 3-sulfate [cytosol] + H2O [cytosol] → ADP [cytosol] + estrone 3-sulfate [extracellular] + H+ [cytosol] + Pi [cytosol]
   Genes: ABCC11 Closed in the default model.

1314. MAR06129
   estrone 3-sulfate [extracellular] + HCO3- [cytosol] → estrone 3-sulfate [cytosol] + HCO3- [extracellular]
   Genes: SLCO1A2 or SLCO4A1 or SLCO1B3 or SLCO1B1 or SLCO2B1 or SLCO1C1 or SLCO3A1 Closed in the default model.

1315. MAR06131
   estrone 3-sulfate [extracellular] + HCO3- [cytosol] + S-glutathionyl-2-4-dinitrobenzene [cytosol] → estrone 3-sulfate [cytosol] + HCO3- [extracellular] + S-glutathionyl-2-4-dinitrobenzene [extracellular]
   Genes: SLCO1B1
   Evidence: PMID 14579113, 11076396 Closed in the default model.

1316. MAR06132
   estrone 3-sulfate [extracellular] + HCO3- [cytosol] + S-glutathionyl-ethacrynic acid [cytosol] → estrone 3-sulfate [cytosol] + HCO3- [extracellular] + S-glutathionyl-ethacrynic acid [extracellular]
   Genes: SLCO1B1
   Evidence: PMID 14579113, 11076396 Closed in the default model.

1317. MAR06248
   estrone 3-sulfate [extracellular] → estrone 3-sulfate [cytosol]
   Genes: SLCO2B1
   Evidence: PMID 12883891, 12856180, 11023036, 1554704, 18021224, 4553030, 793184, 8725559, 8781017, 12739169

1318. MAR07946
   estrone 3-sulfate [extracellular] + 2 Na+ [extracellular] → estrone 3-sulfate [cytosol] + 2 Na+ [cytosol]
   Genes: SLC10A1 or SLC10A2 Closed in the default model.

1319. Estrone-Sulphate Transport by ABCa8 (MAR09881)
   ATP [cytosol] + estrone 3-sulfate [extracellular] + H2O [cytosol] → ADP [cytosol] + estrone 3-sulfate [cytosol] + H+ [cytosol] + Pi [cytosol]
   Genes: ABCA8 Closed in the default model.

1320. MAR06133
   dehydroepiandrosterone sulfate [extracellular] + glutathionyl-leukotriene C4 [cytosol] + HCO3- [cytosol] → dehydroepiandrosterone sulfate [cytosol] + glutathionyl-leukotriene C4 [extracellular] + HCO3- [extracellular]
   Genes: SLCO1B1
   Evidence: PMID 14579113, 11076396 Closed in the default model.

1321. MAR07951
   dehydroepiandrosterone sulfate [cytosol] → dehydroepiandrosterone sulfate [endoplasmic reticulum] Closed in the default model.

1322. Dhea Transport by ABCa11 (MAR09877)
   ATP [cytosol] + dehydroepiandrosterone sulfate [cytosol] + H2O [cytosol] → ADP [cytosol] + dehydroepiandrosterone sulfate [extracellular] + H+ [cytosol] + Pi [cytosol]
   Genes: ABCC11 Closed in the default model.

1323. MAR06134
   dehydroepiandrosterone sulfate [extracellular] + HCO3- [cytosol] + S-glutathionyl-2-4-dinitrobenzene [cytosol] → dehydroepiandrosterone sulfate [cytosol] + HCO3- [extracellular] + S-glutathionyl-2-4-dinitrobenzene [extracellular]
   Genes: SLCO1B1
   Evidence: PMID 14579113, 11076396 Closed in the default model.

1324. MAR06135
   dehydroepiandrosterone sulfate [extracellular] + HCO3- [cytosol] + S-glutathionyl-ethacrynic acid [cytosol] → dehydroepiandrosterone sulfate [cytosol] + HCO3- [extracellular] + S-glutathionyl-ethacrynic acid [extracellular]
   Genes: SLCO1B1
   Evidence: PMID 14579113, 11076396 Closed in the default model.

1325. MAR06249
   dehydroepiandrosterone sulfate [extracellular] → dehydroepiandrosterone sulfate [cytosol]
   Genes: ABCC11 or SLCO2B1
   Evidence: PMID 12883891, 12856180, 11023036, 1554704, 18021224, 4553030, 793184, 8725559, 8781017, 12739169

1326. MAR08847
   dehydroepiandrosterone sulfate [extracellular] + HCO3- [cytosol] → dehydroepiandrosterone sulfate [cytosol] + HCO3- [extracellular]
   Genes: SLCO1A2 or SLCO1B3 or SLCO1B1 or SLCO2B1 Closed in the default model.

1327. MAR06139
   glutathionyl-leukotriene C4 [cytosol] + HCO3- [cytosol] + LTD4 [extracellular] → glutathionyl-leukotriene C4 [extracellular] + HCO3- [extracellular] + LTD4 [cytosol]
   Genes: SLCO1B1
   Evidence: PMID 14579113, 11076396 Closed in the default model.

1328. MAR06251
   LTD4 [cytosol] → LTD4 [extracellular]
   Evidence: PMID 12883891, 12856180, 11023036, 1554704, 18021224, 4553030, 793184, 8725559, 8781017, 12739169 Closed in the default model.

1329. MAR06140
   HCO3- [cytosol] + LTD4 [extracellular] + S-glutathionyl-2-4-dinitrobenzene [cytosol] → HCO3- [extracellular] + LTD4 [cytosol] + S-glutathionyl-2-4-dinitrobenzene [extracellular]
   Genes: SLCO1B1
   Evidence: PMID 14579113, 11076396 Closed in the default model.

1330. MAR08553
   LTD4 [cytosol] → LTD4 [endoplasmic reticulum] Closed in the default model.

1331. MAR06141
   HCO3- [cytosol] + LTD4 [extracellular] + S-glutathionyl-ethacrynic acid [cytosol] → HCO3- [extracellular] + LTD4 [cytosol] + S-glutathionyl-ethacrynic acid [extracellular]
   Genes: SLCO1B1
   Evidence: PMID 14579113, 11076396 Closed in the default model.

1332. MAR06145
   glutathionyl-leukotriene C4 [cytosol] + HCO3- [cytosol] + thromboxane B2 [extracellular] → glutathionyl-leukotriene C4 [extracellular] + HCO3- [extracellular] + thromboxane B2 [cytosol]
   Genes: SLCO1B1
   Evidence: PMID 14579113, 11076396 Closed in the default model.

1333. MAR06253
   thromboxane B2 [cytosol] → thromboxane B2 [extracellular]
   Genes: SLC22A10
   Evidence: PMID 12883891, 12856180, 11023036, 1554704, 18021224, 4553030, 793184, 8725559, 8781017, 12739169 Closed in the default model.

1334. MAR06146
   HCO3- [cytosol] + S-glutathionyl-2-4-dinitrobenzene [cytosol] + thromboxane B2 [extracellular] → HCO3- [extracellular] + S-glutathionyl-2-4-dinitrobenzene [extracellular] + thromboxane B2 [cytosol]
   Genes: SLCO1B1
   Evidence: PMID 14579113, 11076396 Closed in the default model.

1335. Transport of Thromboxane B2 (MAR01316)
   thromboxane B2 [cytosol] ⇌ thromboxane B2 [endoplasmic reticulum]

1336. Transport of Thromboxane B2 (MAR10407)
   ATP [cytosol] + H2O [cytosol] + thromboxane B2 [cytosol] → ADP [cytosol] + H+ [cytosol] + Pi [cytosol] + thromboxane B2 [extracellular]
   Evidence: PMID 15070098 Closed in the default model.

1337. MAR06147
   HCO3- [cytosol] + S-glutathionyl-ethacrynic acid [cytosol] + thromboxane B2 [extracellular] → HCO3- [extracellular] + S-glutathionyl-ethacrynic acid [extracellular] + thromboxane B2 [cytosol]
   Genes: SLCO1B1
   Evidence: PMID 14579113, 11076396 Closed in the default model.

1338. MAR06148
   glutathionyl-leukotriene C4 [cytosol] + HCO3- [cytosol] + leukotriene A4 [extracellular] → glutathionyl-leukotriene C4 [extracellular] + HCO3- [extracellular] + leukotriene A4 [cytosol]
   Genes: SLCO1B1
   Evidence: PMID 14579113, 11076396 Closed in the default model.

1339. MAR06254
   leukotriene A4 [cytosol] → leukotriene A4 [extracellular]
   Genes: SLC22A10
   Evidence: PMID 12883891, 12856180, 11023036, 1554704, 18021224, 4553030, 793184, 8725559, 8781017, 12739169 Closed in the default model.

1340. MAR06149
   HCO3- [cytosol] + leukotriene A4 [extracellular] + S-glutathionyl-2-4-dinitrobenzene [cytosol] → HCO3- [extracellular] + leukotriene A4 [cytosol] + S-glutathionyl-2-4-dinitrobenzene [extracellular]
   Genes: SLCO1B1
   Evidence: PMID 14579113, 11076396 Closed in the default model.

1341. MAR01094
   leukotriene A4 [cytosol] → leukotriene A4 [nucleus] Closed in the default model.

1342. MAR08914
   leukotriene A4 [cytosol] → leukotriene A4 [endoplasmic reticulum] Closed in the default model.

1343. MAR06150
   HCO3- [cytosol] + leukotriene A4 [extracellular] + S-glutathionyl-ethacrynic acid [cytosol] → HCO3- [extracellular] + leukotriene A4 [cytosol] + S-glutathionyl-ethacrynic acid [extracellular]
   Genes: SLCO1B1
   Evidence: PMID 14579113, 11076396 Closed in the default model.

1344. MAR06221
   GSH [cytosol] + HCO3- [cytosol] + leukotriene A4 [extracellular] → GSH [extracellular] + HCO3- [extracellular] + leukotriene A4 [cytosol]
   Genes: SLCO2A1
   Evidence: PMID 11076394, 11076396, 14579113 Closed in the default model.

1345. MAR06169
   glutathionyl-leukotriene C4 [cytosol] + HCO3- [cytosol] + prostaglandin B1 [extracellular] → glutathionyl-leukotriene C4 [extracellular] + HCO3- [extracellular] + prostaglandin B1 [cytosol]
   Genes: SLCO1B1
   Evidence: PMID 14579113, 11076396 Closed in the default model.

1346. MAR06261
   prostaglandin B1 [cytosol] → prostaglandin B1 [extracellular]
   Genes: SLC22A10
   Evidence: PMID 12883891, 12856180, 11023036, 1554704, 18021224, 4553030, 793184, 8725559, 8781017, 12739169 Closed in the default model.

1347. MAR06170
   HCO3- [cytosol] + prostaglandin B1 [extracellular] + S-glutathionyl-2-4-dinitrobenzene [cytosol] → HCO3- [extracellular] + prostaglandin B1 [cytosol] + S-glutathionyl-2-4-dinitrobenzene [extracellular]
   Genes: SLCO1B1
   Evidence: PMID 14579113, 11076396 Closed in the default model.

1348. MAR06171
   HCO3- [cytosol] + prostaglandin B1 [extracellular] + S-glutathionyl-ethacrynic acid [cytosol] → HCO3- [extracellular] + prostaglandin B1 [cytosol] + S-glutathionyl-ethacrynic acid [extracellular]
   Genes: SLCO1B1
   Evidence: PMID 14579113, 11076396 Closed in the default model.

1349. MAR06226
   GSH [cytosol] + HCO3- [cytosol] + prostaglandin B1 [extracellular] → GSH [extracellular] + HCO3- [extracellular] + prostaglandin B1 [cytosol]
   Genes: SLCO2A1
   Evidence: PMID 11076394, 11076396, 14579113 Closed in the default model.

1350. MAR06175
   glutathionyl-leukotriene C4 [cytosol] + HCO3- [cytosol] + prostaglandin C1 [extracellular] → glutathionyl-leukotriene C4 [extracellular] + HCO3- [extracellular] + prostaglandin C1 [cytosol]
   Genes: SLCO1B1
   Evidence: PMID 14579113, 11076396 Closed in the default model.

1351. MAR06263
   prostaglandin C1 [cytosol] → prostaglandin C1 [extracellular]
   Genes: SLC22A10
   Evidence: PMID 12883891, 12856180, 11023036, 1554704, 18021224, 4553030, 793184, 8725559, 8781017, 12739169 Closed in the default model.

1352. MAR06176
   HCO3- [cytosol] + prostaglandin C1 [extracellular] + S-glutathionyl-2-4-dinitrobenzene [cytosol] → HCO3- [extracellular] + prostaglandin C1 [cytosol] + S-glutathionyl-2-4-dinitrobenzene [extracellular]
   Genes: SLCO1B1
   Evidence: PMID 14579113, 11076396 Closed in the default model.

1353. MAR06177
   HCO3- [cytosol] + prostaglandin C1 [extracellular] + S-glutathionyl-ethacrynic acid [cytosol] → HCO3- [extracellular] + prostaglandin C1 [cytosol] + S-glutathionyl-ethacrynic acid [extracellular]
   Genes: SLCO1B1
   Evidence: PMID 14579113, 11076396 Closed in the default model.

1354. MAR06228
   GSH [cytosol] + HCO3- [cytosol] + prostaglandin C1 [extracellular] → GSH [extracellular] + HCO3- [extracellular] + prostaglandin C1 [cytosol]
   Genes: SLCO2A1
   Evidence: PMID 11076394, 11076396, 14579113 Closed in the default model.

1355. MAR06178
   glutathionyl-leukotriene C4 [cytosol] + HCO3- [cytosol] + prostaglandin C2 [extracellular] → glutathionyl-leukotriene C4 [extracellular] + HCO3- [extracellular] + prostaglandin C2 [cytosol]
   Genes: SLCO1B1
   Evidence: PMID 14579113, 11076396 Closed in the default model.

1356. MAR06264
   prostaglandin C2 [cytosol] → prostaglandin C2 [extracellular]
   Genes: SLC22A10
   Evidence: PMID 12883891, 12856180, 11023036, 1554704, 18021224, 4553030, 793184, 8725559, 8781017, 12739169 Closed in the default model.

1357. MAR06179
   HCO3- [cytosol] + prostaglandin C2 [extracellular] + S-glutathionyl-2-4-dinitrobenzene [cytosol] → HCO3- [extracellular] + prostaglandin C2 [cytosol] + S-glutathionyl-2-4-dinitrobenzene [extracellular]
   Genes: SLCO1B1
   Evidence: PMID 14579113, 11076396 Closed in the default model.

1358. MAR06180
   HCO3- [cytosol] + prostaglandin C2 [extracellular] + S-glutathionyl-ethacrynic acid [cytosol] → HCO3- [extracellular] + prostaglandin C2 [cytosol] + S-glutathionyl-ethacrynic acid [extracellular]
   Genes: SLCO1B1
   Evidence: PMID 14579113, 11076396 Closed in the default model.

1359. MAR06229
   GSH [cytosol] + HCO3- [cytosol] + prostaglandin C2 [extracellular] → GSH [extracellular] + HCO3- [extracellular] + prostaglandin C2 [cytosol]
   Genes: SLCO2A1
   Evidence: PMID 11076394, 11076396, 14579113 Closed in the default model.

1360. MAR06181
   glutathionyl-leukotriene C4 [cytosol] + HCO3- [cytosol] + prostaglandin D1 [extracellular] → glutathionyl-leukotriene C4 [extracellular] + HCO3- [extracellular] + prostaglandin D1 [cytosol]
   Genes: SLCO1B1
   Evidence: PMID 14579113, 11076396 Closed in the default model.

1361. MAR06265
   prostaglandin D1 [cytosol] → prostaglandin D1 [extracellular]
   Genes: SLC22A10
   Evidence: PMID 12883891, 12856180, 11023036, 1554704, 18021224, 4553030, 793184, 8725559, 8781017, 12739169 Closed in the default model.

1362. MAR06182
   HCO3- [cytosol] + prostaglandin D1 [extracellular] + S-glutathionyl-2-4-dinitrobenzene [cytosol] → HCO3- [extracellular] + prostaglandin D1 [cytosol] + S-glutathionyl-2-4-dinitrobenzene [extracellular]
   Genes: SLCO1B1
   Evidence: PMID 14579113, 11076396 Closed in the default model.

1363. MAR06183
   HCO3- [cytosol] + prostaglandin D1 [extracellular] + S-glutathionyl-ethacrynic acid [cytosol] → HCO3- [extracellular] + prostaglandin D1 [cytosol] + S-glutathionyl-ethacrynic acid [extracellular]
   Genes: SLCO1B1
   Evidence: PMID 14579113, 11076396 Closed in the default model.

1364. MAR06230
   GSH [cytosol] + HCO3- [cytosol] + prostaglandin D1 [extracellular] → GSH [extracellular] + HCO3- [extracellular] + prostaglandin D1 [cytosol]
   Genes: SLCO2A1
   Evidence: PMID 11076394, 11076396, 14579113 Closed in the default model.

1365. MAR06184
   glutathionyl-leukotriene C4 [cytosol] + HCO3- [cytosol] + prostaglandin D2 [extracellular] → glutathionyl-leukotriene C4 [extracellular] + HCO3- [extracellular] + prostaglandin D2 [cytosol]
   Genes: SLCO1B1
   Evidence: PMID 14579113, 11076396 Closed in the default model.

1366. MAR06187
   glutathionyl-leukotriene C4 [cytosol] + HCO3- [cytosol] + prostaglandin D3 [extracellular] → glutathionyl-leukotriene C4 [extracellular] + HCO3- [extracellular] + prostaglandin D3 [cytosol]
   Genes: SLCO1B1
   Evidence: PMID 14579113, 11076396 Closed in the default model.

1367. MAR06267
   prostaglandin D3 [cytosol] → prostaglandin D3 [extracellular]
   Genes: SLC22A10
   Evidence: PMID 12883891, 12856180, 11023036, 1554704, 18021224, 4553030, 793184, 8725559, 8781017, 12739169 Closed in the default model.

1368. MAR06188
   HCO3- [cytosol] + prostaglandin D3 [extracellular] + S-glutathionyl-2-4-dinitrobenzene [cytosol] → HCO3- [extracellular] + prostaglandin D3 [cytosol] + S-glutathionyl-2-4-dinitrobenzene [extracellular]
   Genes: SLCO1B1
   Evidence: PMID 14579113, 11076396 Closed in the default model.

1369. MAR06189
   HCO3- [cytosol] + prostaglandin D3 [extracellular] + S-glutathionyl-ethacrynic acid [cytosol] → HCO3- [extracellular] + prostaglandin D3 [cytosol] + S-glutathionyl-ethacrynic acid [extracellular]
   Genes: SLCO1B1
   Evidence: PMID 14579113, 11076396 Closed in the default model.

1370. MAR06232
   GSH [cytosol] + HCO3- [cytosol] + prostaglandin D3 [extracellular] → GSH [extracellular] + HCO3- [extracellular] + prostaglandin D3 [cytosol]
   Genes: SLCO2A1
   Evidence: PMID 11076394, 11076396, 14579113 Closed in the default model.

1371. MAR06190
   glutathionyl-leukotriene C4 [cytosol] + HCO3- [cytosol] + prostaglandin E1 [extracellular] → glutathionyl-leukotriene C4 [extracellular] + HCO3- [extracellular] + prostaglandin E1 [cytosol]
   Genes: SLCO1B1
   Evidence: PMID 14579113, 11076396 Closed in the default model.

1372. MAR08934
   ATP [cytosol] + H2O [cytosol] + prostaglandin E1 [cytosol] → ADP [cytosol] + H+ [cytosol] + Pi [cytosol] + prostaglandin E1 [extracellular]
   Genes: ABCC4 Closed in the default model.

1373. MAR06191
   HCO3- [cytosol] + prostaglandin E1 [extracellular] + S-glutathionyl-2-4-dinitrobenzene [cytosol] → HCO3- [extracellular] + prostaglandin E1 [cytosol] + S-glutathionyl-2-4-dinitrobenzene [extracellular]
   Genes: SLCO1B1
   Evidence: PMID 14579113, 11076396 Closed in the default model.

1374. MAR06192
   HCO3- [cytosol] + prostaglandin E1 [extracellular] + S-glutathionyl-ethacrynic acid [cytosol] → HCO3- [extracellular] + prostaglandin E1 [cytosol] + S-glutathionyl-ethacrynic acid [extracellular]
   Genes: SLCO1B1
   Evidence: PMID 14579113, 11076396 Closed in the default model.

1375. MAR06233
   GSH [cytosol] + HCO3- [cytosol] + prostaglandin E1 [extracellular] → GSH [extracellular] + HCO3- [extracellular] + prostaglandin E1 [cytosol]
   Genes: SLCO2A1
   Evidence: PMID 11076394, 11076396, 14579113 Closed in the default model.